One subsystem of 2572075.3 (emmamglass/PATHGENN), a genome-scale metabolic model of Campylobacter jejuni: 18 reactions and 21 genes.
The model file names no subsystems; reactions are grouped by the subsystem or pathway that their identifiers have in BiGG, VMH, KEGG or MetaCyc, so a group may be only a fragment of its pathway.
The model names genes by KEGG entries, such as cje:Cj0387. These are probably homologs, not this organism's own genes.

reaction | equation | compartment | EC | gene rule | PMID
ATP:shikimate 3-phosphotransferase | Shikimate + ATP <-> 3-phosphoshikimate + ADP + H+ | cytosol | 2.7.1.71 | cje:Cj0387 | -
3-Phosphoshikimate 1-Carboxyvinyltransferase | Phosphoenolpyruvate + 3-phosphoshikimate -> Phosphate + 5-O--1-Carboxyvinyl-3-phosphoshikimate | cytosol | 2.5.1.19 | cje:Cj0895c | -
Chorismate Synthase | 5-O--1-Carboxyvinyl-3-phosphoshikimate -> Phosphate + Chorismate | cytosol | 4.2.3.5 | cjl:PJ17_08520 | -
ANS | L-Glutamine + Chorismate -> Anthranilate + Pyruvate + L-Glutamate + H+ | cytosol | 4.1.3.27 | cjer:H730_02290 or fgu:SD28_04440 or cje:Cj0345 | -
ANPRT | Anthranilate + PRPP -> N-5-phosphoribosyl-anthranilate + PPi + H+ | cytosol | 2.4.2.18 | cjer:H730_02290 or daa:AKL17_1428 | -
Pra Isomerase | N-5-phosphoribosyl-anthranilate <-> 1-(2-carboxyphenylamino)-1-deoxyribulose 5-phosphate | cytosol | 5.3.1.24 | cjj:CJJ81176_0371 | -
1-(2-Carboxyphenylamino)-1-deoxy-D-ribulose-5-phosphate | H+ + 1-(2-carboxyphenylamino)-1-deoxyribulose 5-phosphate -> H2O + CO2 + Indoleglycerol phosphate | cytosol | 4.1.1.48 | cje:Cj0498 | -
(1S,2R)-1-C-(Indol-3-Yl)Glycerol 3-Phosphate D-Glyceraldehyde-3-Phosphate-Lyase | Indoleglycerol phosphate <-> Glyceraldehyde3-phosphate + indol | cytosol | 4.1.2.8, 4.2.1.20 | cje:Cj0349 or cje:Cj0348 | -
L-Serine hydro-lyase (adding indoleglycerol-phosphate) | L-Serine + indol -> L-Tryptophan + H2O | cytosol | 4.2.1.122, 4.2.1.20 | cje:Cj0349 or cje:Cj0348 | -
Chorismate Pyruvate-Lyase (Amino-Accepting; Anthranilate-Forming) | NH3 + Chorismate -> H2O + Pyruvate + H+ + Anthranilate | cytosol | 4.1.3.27 | cjer:H730_02290 or fgu:SD28_04440 or cje:Cj0345 | -
Chorismate Mutase | Chorismate -> Prephenate | cytosol | 5.4.99.5 | cje:Cj0316 | -
Prephenate Dehydrogenase | Prephenate + NAD -> NADH + CO2 + p-hydroxyphenylpyruvate | cytosol | 1.3.1.12 | cju:C8J_0123 | -
Prephenate Dehydratase | H+ + Prephenate -> H2O + CO2 + Phenylpyruvate | cytosol | 4.2.1.51, 4.2.1.91 | mgry:MSR1_10190 or peg:E5R92_00700 or cje:Cj0316 or ror:RORB6_24320 or pub:SAR11_1068 | -
L-Arogenate hydro-lyase (decarboxylating) | Pretyrosine + H+ -> H2O + CO2 + L-Phenylalanine | cytosol | 4.2.1.51, 4.2.1.91 | mgry:MSR1_10190 or peg:E5R92_00700 or cje:Cj0316 or ror:RORB6_24320 or pub:SAR11_1068 | -
Shikimate 5-Dehydrogenase | NADP + Shikimate <-> NADPH + H+ + 3-Dehydroshikimate | cytosol | 1.1.1.25, 1.1.1.282 | cji:CJSA_0378 | -
3-DEHYDROQUINATE-DEHYDRATASE-RXN | 5-Dehydroquinate <-> 3-Dehydroshikimate + H2O | cytosol | 4.2.1.10 | cje:Cj0066c | -
Dahpsyn-Rxn.N | H2O + Phosphoenolpyruvate + D-Erythrose4-phosphate -> Phosphate + DAHP | cytosol | 2.5.1.54, 4.1.2.15 | cjs:CJS3_0767 | -
3-Dehydroquinate-Synthase-Rxn.D | DAHP -> Phosphate + 5-Dehydroquinate | cytosol | 4.2.3.4 | cje:Cj1008c | -

Genes: cje:Cj0349, cje:Cj0348, cje:Cj0387, cjl:PJ17_08520, cje:Cj0895c, cju:C8J_0123, cjer:H730_02290, fgu:SD28_04440, cje:Cj0345, daa:AKL17_1428, cjj:CJJ81176_0371, cje:Cj0066c, mgry:MSR1_10190, peg:E5R92_00700, cje:Cj0316, ror:RORB6_24320, pub:SAR11_1068, cji:CJSA_0378, cje:Cj1008c, cje:Cj0498, cjs:CJS3_0767

Subsystem: Phenylalanine, tyrosine and tryptophan biosynthesis